A KEGG organism pathway
Organism: Escherichia coli O139:H28 E24377A (ETEC) (Prokaryotes > Bacteria > Enterobacteria > Escherichia)
Derived from the reference map by orthology, which does not show that the pathway is active here.

Reaction sequence 1
(1) Acetyl-[acyl-carrier protein] + Malonyl-[acyl-carrier protein] => Acetoacetyl-[acp]. Acetyl-[acyl-carrier protein] + Malonyl-[acyl-carrier protein] <=> Acetoacetyl-[acp] + CO2 + Acyl-carrier protein (R04355, EC 2.3.1.179, 2.3.1.41). Catalysed by 3-oxoacyl-[acyl-carrier-protein] synthase I: fabB (EcE24377A_2618); 3-oxoacyl-[acyl-carrier-protein] synthase II: fabF (EcE24377A_1216).
(2) Acetoacetyl-[acp] => (3R)-3-Hydroxybutanoyl-[acyl-carrier protein]. (3R)-3-Hydroxybutanoyl-[acyl-carrier protein] + NADP+ <=> Acetoacetyl-[acp] + NADPH + H+ (R04533, EC 1.1.1.100). Catalysed by 3-oxoacyl-[acyl-carrier protein] reductase: fabG (EcE24377A_1214).
(3) (3R)-3-Hydroxybutanoyl-[acyl-carrier protein] => But-2-enoyl-[acyl-carrier protein]. (3R)-3-Hydroxybutanoyl-[acyl-carrier protein] <=> But-2-enoyl-[acyl-carrier protein] + H2O (R04428, EC 4.2.1.59). Catalysed by 3-hydroxyacyl-[acyl-carrier protein] dehydratase / trans-2-decenoyl-[acyl-carrier protein] isomerase: fabA (EcE24377A_1068); 3-hydroxyacyl-[acyl-carrier-protein] dehydratase: fabZ (EcE24377A_0184).
(4) But-2-enoyl-[acyl-carrier protein] => Butyryl-[acp]. Butyryl-[acp] + NAD+ <=> But-2-enoyl-[acyl-carrier protein] + NADH + H+ (R04429, EC 1.3.1.9). Catalysed by enoyl-[acyl-carrier protein] reductase I: fabI (EcE24377A_1494). Alternatively: Butyryl-[acp] + NADP+ <=> But-2-enoyl-[acyl-carrier protein] + NADPH + H+ (R04430, EC 1.3.1.10). Catalysed by enoyl-[acyl-carrier protein] reductase I: fabI.
(5) Butyryl-[acp] + Malonyl-[acyl-carrier protein] => 3-Oxohexanoyl-[acp]. Butyryl-[acp] + Malonyl-[acyl-carrier protein] <=> 3-Oxohexanoyl-[acp] + CO2 + Acyl-carrier protein (R04952, EC 2.3.1.179, 2.3.1.41). Catalysed by 3-oxoacyl-[acyl-carrier-protein] synthase I: fabB; 3-oxoacyl-[acyl-carrier-protein] synthase II: fabF.
(6) 3-Oxohexanoyl-[acp] => (3R)-3-Hydroxyhexanoyl-[acyl-carrier protein]. (3R)-3-Hydroxyhexanoyl-[acyl-carrier protein] + NADP+ <=> 3-Oxohexanoyl-[acp] + NADPH + H+ (R04953, EC 1.1.1.100). Catalysed by 3-oxoacyl-[acyl-carrier protein] reductase: fabG.
(7) (3R)-3-Hydroxyhexanoyl-[acyl-carrier protein] => trans-Hex-2-enoyl-[acp]. (3R)-3-Hydroxyhexanoyl-[acyl-carrier protein] <=> trans-Hex-2-enoyl-[acp] + H2O (R04954, EC 4.2.1.59). Catalysed by 3-hydroxyacyl-[acyl-carrier protein] dehydratase / trans-2-decenoyl-[acyl-carrier protein] isomerase: fabA; 3-hydroxyacyl-[acyl-carrier-protein] dehydratase: fabZ.
(8) trans-Hex-2-enoyl-[acp] => Hexanoyl-[acp]. Hexanoyl-[acp] + NAD+ <=> trans-Hex-2-enoyl-[acp] + NADH + H+ (R04955, EC 1.3.1.9). Catalysed by enoyl-[acyl-carrier protein] reductase I: fabI. Alternatively: Hexanoyl-[acp] + NADP+ <=> trans-Hex-2-enoyl-[acp] + NADPH + H+ (R04956, EC 1.3.1.10). Catalysed by enoyl-[acyl-carrier protein] reductase I: fabI.
(9) Hexanoyl-[acp] + Malonyl-[acyl-carrier protein] => 3-Oxooctanoyl-[acp]. Hexanoyl-[acp] + Malonyl-[acyl-carrier protein] <=> 3-Oxooctanoyl-[acp] + CO2 + Acyl-carrier protein (R04957, EC 2.3.1.179, 2.3.1.41). Catalysed by 3-oxoacyl-[acyl-carrier-protein] synthase I: fabB; 3-oxoacyl-[acyl-carrier-protein] synthase II: fabF.
(10) 3-Oxooctanoyl-[acp] => (3R)-3-Hydroxyoctanoyl-[acyl-carrier protein]. (3R)-3-Hydroxyoctanoyl-[acyl-carrier protein] + NADP+ <=> 3-Oxooctanoyl-[acp] + NADPH + H+ (R04536, EC 1.1.1.100). Catalysed by 3-oxoacyl-[acyl-carrier protein] reductase: fabG.
(11) (3R)-3-Hydroxyoctanoyl-[acyl-carrier protein] => trans-Oct-2-enoyl-[acp]. (3R)-3-Hydroxyoctanoyl-[acyl-carrier protein] <=> trans-Oct-2-enoyl-[acp] + H2O (R04537, EC 4.2.1.59). Catalysed by 3-hydroxyacyl-[acyl-carrier protein] dehydratase / trans-2-decenoyl-[acyl-carrier protein] isomerase: fabA; 3-hydroxyacyl-[acyl-carrier-protein] dehydratase: fabZ.
(12) trans-Oct-2-enoyl-[acp] => Octanoyl-[acp]. Octanoyl-[acp] + NAD+ <=> trans-Oct-2-enoyl-[acp] + NADH + H+ (R04958, EC 1.3.1.9). Catalysed by enoyl-[acyl-carrier protein] reductase I: fabI. Alternatively: Octanoyl-[acp] + NADP+ <=> trans-Oct-2-enoyl-[acp] + NADPH + H+ (R04959, EC 1.3.1.10). Catalysed by enoyl-[acyl-carrier protein] reductase I: fabI.
(13) Octanoyl-[acp] + Malonyl-[acyl-carrier protein] => 3-Oxodecanoyl-[acp]. Octanoyl-[acp] + Malonyl-[acyl-carrier protein] <=> 3-Oxodecanoyl-[acp] + CO2 + Acyl-carrier protein (R04960, EC 2.3.1.179, 2.3.1.41). Catalysed by 3-oxoacyl-[acyl-carrier-protein] synthase I: fabB; 3-oxoacyl-[acyl-carrier-protein] synthase II: fabF.
(14) 3-Oxodecanoyl-[acp] => (3R)-3-Hydroxydecanoyl-[acyl-carrier protein]. (3R)-3-Hydroxydecanoyl-[acyl-carrier protein] + NADP+ <=> 3-Oxodecanoyl-[acp] + NADPH (R04534, EC 1.1.1.100). Catalysed by 3-oxoacyl-[acyl-carrier protein] reductase: fabG.
(15) (3R)-3-Hydroxydecanoyl-[acyl-carrier protein] => trans-Dec-2-enoyl-[acp]. (3R)-3-Hydroxydecanoyl-[acyl-carrier protein] <=> trans-Dec-2-enoyl-[acp] + H2O (R04535, EC 4.2.1.59). Catalysed by 3-hydroxyacyl-[acyl-carrier protein] dehydratase / trans-2-decenoyl-[acyl-carrier protein] isomerase: fabA; 3-hydroxyacyl-[acyl-carrier-protein] dehydratase: fabZ.
(16) trans-Dec-2-enoyl-[acp] => Decanoyl-[acp]. Decanoyl-[acp] + NAD+ <=> trans-Dec-2-enoyl-[acp] + NADH + H+ (R04961, EC 1.3.1.9). Catalysed by enoyl-[acyl-carrier protein] reductase I: fabI. Alternatively: Decanoyl-[acp] + NADP+ <=> trans-Dec-2-enoyl-[acp] + NADPH + H+ (R04962, EC 1.3.1.10). Catalysed by enoyl-[acyl-carrier protein] reductase I: fabI.
(17) Decanoyl-[acp] + Malonyl-[acyl-carrier protein] => 3-Oxododecanoyl-[acp]. Decanoyl-[acp] + Malonyl-[acyl-carrier protein] <=> 3-Oxododecanoyl-[acp] + CO2 + Acyl-carrier protein (R04963, EC 2.3.1.179, 2.3.1.41). Catalysed by 3-oxoacyl-[acyl-carrier-protein] synthase I: fabB; 3-oxoacyl-[acyl-carrier-protein] synthase II: fabF.
(18) 3-Oxododecanoyl-[acp] => (3R)-3-Hydroxydodecanoyl-[acyl-carrier protein]. (3R)-3-Hydroxydodecanoyl-[acyl-carrier protein] + NADP+ <=> 3-Oxododecanoyl-[acp] + NADPH + H+ (R04964, EC 1.1.1.100). Catalysed by 3-oxoacyl-[acyl-carrier protein] reductase: fabG.
(19) (3R)-3-Hydroxydodecanoyl-[acyl-carrier protein] => trans-Dodec-2-enoyl-[acp]. (3R)-3-Hydroxydodecanoyl-[acyl-carrier protein] <=> trans-Dodec-2-enoyl-[acp] + H2O (R04965, EC 4.2.1.59). Catalysed by 3-hydroxyacyl-[acyl-carrier protein] dehydratase / trans-2-decenoyl-[acyl-carrier protein] isomerase: fabA; 3-hydroxyacyl-[acyl-carrier-protein] dehydratase: fabZ.
(20) trans-Dodec-2-enoyl-[acp] => Dodecanoyl-[acyl-carrier protein]. Dodecanoyl-[acyl-carrier protein] + NAD+ <=> trans-Dodec-2-enoyl-[acp] + NADH + H+ (R04724, EC 1.3.1.9). Catalysed by enoyl-[acyl-carrier protein] reductase I: fabI. Alternatively: Dodecanoyl-[acyl-carrier protein] + NADP+ <=> trans-Dodec-2-enoyl-[acp] + NADPH + H+ (R04725, EC 1.3.1.10). Catalysed by enoyl-[acyl-carrier protein] reductase I: fabI.
(21) Dodecanoyl-[acyl-carrier protein] + Malonyl-[acyl-carrier protein] => 3-Oxotetradecanoyl-[acp]. Dodecanoyl-[acyl-carrier protein] + Malonyl-[acyl-carrier protein] <=> 3-Oxotetradecanoyl-[acp] + CO2 + Acyl-carrier protein (R04726, EC 2.3.1.179, 2.3.1.41). Catalysed by 3-oxoacyl-[acyl-carrier-protein] synthase I: fabB; 3-oxoacyl-[acyl-carrier-protein] synthase II: fabF.
(22) 3-Oxotetradecanoyl-[acp] => (3R)-3-Hydroxytetradecanoyl-[acyl-carrier protein]. (3R)-3-Hydroxytetradecanoyl-[acyl-carrier protein] + NADP+ <=> 3-Oxotetradecanoyl-[acp] + NADPH + H+ (R04566, EC 1.1.1.100). Catalysed by 3-oxoacyl-[acyl-carrier protein] reductase: fabG.
(23) (3R)-3-Hydroxytetradecanoyl-[acyl-carrier protein] => trans-Tetradec-2-enoyl-[acp]. (3R)-3-Hydroxytetradecanoyl-[acyl-carrier protein] <=> trans-Tetradec-2-enoyl-[acp] + H2O (R04568, EC 4.2.1.59). Catalysed by 3-hydroxyacyl-[acyl-carrier protein] dehydratase / trans-2-decenoyl-[acyl-carrier protein] isomerase: fabA; 3-hydroxyacyl-[acyl-carrier-protein] dehydratase: fabZ.
(24) trans-Tetradec-2-enoyl-[acp] => Tetradecanoyl-[acp]. Tetradecanoyl-[acp] + NAD+ <=> trans-Tetradec-2-enoyl-[acp] + NADH + H+ (R04966, EC 1.3.1.9). Catalysed by enoyl-[acyl-carrier protein] reductase I: fabI. Alternatively: Tetradecanoyl-[acp] + NADP+ <=> trans-Tetradec-2-enoyl-[acp] + NADPH + H+ (R04967, EC 1.3.1.10). Catalysed by enoyl-[acyl-carrier protein] reductase I: fabI.
(25) Tetradecanoyl-[acp] + Malonyl-[acyl-carrier protein] => 3-Oxohexadecanoyl-[acp]. Tetradecanoyl-[acp] + Malonyl-[acyl-carrier protein] <=> 3-Oxohexadecanoyl-[acp] + CO2 + Acyl-carrier protein (R04968, EC 2.3.1.179, 2.3.1.41). Catalysed by 3-oxoacyl-[acyl-carrier-protein] synthase I: fabB; 3-oxoacyl-[acyl-carrier-protein] synthase II: fabF.
(26) 3-Oxohexadecanoyl-[acp] => (3R)-3-Hydroxypalmitoyl-[acyl-carrier protein]. (3R)-3-Hydroxypalmitoyl-[acyl-carrier protein] + NADP+ <=> 3-Oxohexadecanoyl-[acp] + NADPH + H+ (R04543, EC 1.1.1.100). Catalysed by 3-oxoacyl-[acyl-carrier protein] reductase: fabG.
(27) (3R)-3-Hydroxypalmitoyl-[acyl-carrier protein] => trans-Hexadec-2-enoyl-[acp]. (3R)-3-Hydroxypalmitoyl-[acyl-carrier protein] <=> trans-Hexadec-2-enoyl-[acp] + H2O (R04544, EC 4.2.1.59). Catalysed by 3-hydroxyacyl-[acyl-carrier protein] dehydratase / trans-2-decenoyl-[acyl-carrier protein] isomerase: fabA; 3-hydroxyacyl-[acyl-carrier-protein] dehydratase: fabZ.
(28) trans-Hexadec-2-enoyl-[acp] => Hexadecanoyl-[acp]. Hexadecanoyl-[acp] + NAD+ <=> trans-Hexadec-2-enoyl-[acp] + NADH + H+ (R04969, EC 1.3.1.9). Catalysed by enoyl-[acyl-carrier protein] reductase I: fabI. Alternatively: Hexadecanoyl-[acp] + NADP+ <=> trans-Hexadec-2-enoyl-[acp] + NADPH + H+ (R04970, EC 1.3.1.10). Catalysed by enoyl-[acyl-carrier protein] reductase I: fabI.

Reaction sequence 2 (genes listed for only part of it)
(1) Palmitoyl-CoA => trans-Hexadec-2-enoyl-CoA. Palmitoyl-CoA + FAD <=> trans-Hexadec-2-enoyl-CoA + FADH2 (R01279, EC 1.3.99.-). Catalysed by acyl-CoA dehydrogenase: fadE (EcE24377A_0253).
(2) trans-Hexadec-2-enoyl-CoA <=> (S)-3-Hydroxyhexadecanoyl-CoA. (S)-3-Hydroxyhexadecanoyl-CoA <=> trans-Hexadec-2-enoyl-CoA + H2O (R04738, EC 4.2.1.17). Catalysed by enoyl-CoA hydratase: EcE24377A_1578; 3-hydroxyacyl-CoA dehydrogenase / enoyl-CoA hydratase / 3-hydroxybutyryl-CoA epimerase: fadJ (EcE24377A_2637); 3-hydroxyacyl-CoA dehydrogenase / enoyl-CoA hydratase / 3-hydroxybutyryl-CoA epimerase / enoyl-CoA isomerase: fadB (EcE24377A_4365).
(3) (S)-3-Hydroxyhexadecanoyl-CoA <=> 3-Oxopalmitoyl-CoA. (S)-3-Hydroxyhexadecanoyl-CoA + NAD+ <=> 3-Oxopalmitoyl-CoA + NADH + H+ (R04737, EC 1.1.1.35). Catalysed by 3-hydroxyacyl-CoA dehydrogenase / enoyl-CoA hydratase / 3-hydroxybutyryl-CoA epimerase: fadJ; 3-hydroxyacyl-CoA dehydrogenase / enoyl-CoA hydratase / 3-hydroxybutyryl-CoA epimerase / enoyl-CoA isomerase: fadB.
(4) 3-Oxopalmitoyl-CoA <=> Tetradecanoyl-CoA + Acetyl-CoA. Tetradecanoyl-CoA + Acetyl-CoA <=> CoA + 3-Oxopalmitoyl-CoA (R03991, EC 2.3.1.16). Catalysed by acetyl-CoA acyltransferase: fadI (EcE24377A_2638), fadA (EcE24377A_4364).
(5) Tetradecanoyl-CoA => trans-Tetradec-2-enoyl-CoA. Tetradecanoyl-CoA + FAD <=> trans-Tetradec-2-enoyl-CoA + FADH2 (R03990, EC 1.3.99.-). Catalysed by acyl-CoA dehydrogenase: fadE.
(6) trans-Tetradec-2-enoyl-CoA <=> (S)-3-Hydroxytetradecanoyl-CoA. (S)-3-Hydroxytetradecanoyl-CoA <=> trans-Tetradec-2-enoyl-CoA + H2O (R04740, EC 4.2.1.17). Catalysed by enoyl-CoA hydratase: EcE24377A_1578; 3-hydroxyacyl-CoA dehydrogenase / enoyl-CoA hydratase / 3-hydroxybutyryl-CoA epimerase: fadJ; 3-hydroxyacyl-CoA dehydrogenase / enoyl-CoA hydratase / 3-hydroxybutyryl-CoA epimerase / enoyl-CoA isomerase: fadB.
(7) (S)-3-Hydroxytetradecanoyl-CoA <=> 3-Oxotetradecanoyl-CoA. (S)-3-Hydroxytetradecanoyl-CoA + NAD+ <=> 3-Oxotetradecanoyl-CoA + NADH (R04739, EC 1.1.1.35). Catalysed by 3-hydroxyacyl-CoA dehydrogenase / enoyl-CoA hydratase / 3-hydroxybutyryl-CoA epimerase: fadJ; 3-hydroxyacyl-CoA dehydrogenase / enoyl-CoA hydratase / 3-hydroxybutyryl-CoA epimerase / enoyl-CoA isomerase: fadB.
(8) 3-Oxotetradecanoyl-CoA <=> Lauroyl-CoA + Acetyl-CoA. Lauroyl-CoA + Acetyl-CoA <=> CoA + 3-Oxotetradecanoyl-CoA (R03858, EC 2.3.1.16). Catalysed by acetyl-CoA acyltransferase: fadI, fadA.
(9) Lauroyl-CoA => 2-trans-Dodecenoyl-CoA. Lauroyl-CoA + FAD <=> 2-trans-Dodecenoyl-CoA + FADH2 (R03857, EC 1.3.99.-). Catalysed by acyl-CoA dehydrogenase: fadE.
(10) 2-trans-Dodecenoyl-CoA <=> (S)-3-Hydroxydodecanoyl-CoA. (S)-3-Hydroxydodecanoyl-CoA <=> 2-trans-Dodecenoyl-CoA + H2O (R04170, EC 4.2.1.17). Catalysed by enoyl-CoA hydratase: EcE24377A_1578; 3-hydroxyacyl-CoA dehydrogenase / enoyl-CoA hydratase / 3-hydroxybutyryl-CoA epimerase: fadJ; 3-hydroxyacyl-CoA dehydrogenase / enoyl-CoA hydratase / 3-hydroxybutyryl-CoA epimerase / enoyl-CoA isomerase: fadB.
(11) (S)-3-Hydroxydodecanoyl-CoA <=> 3-Oxododecanoyl-CoA. (S)-3-Hydroxydodecanoyl-CoA + NAD+ <=> 3-Oxododecanoyl-CoA + NADH + H+ (R04741, EC 1.1.1.35). Catalysed by 3-hydroxyacyl-CoA dehydrogenase / enoyl-CoA hydratase / 3-hydroxybutyryl-CoA epimerase: fadJ; 3-hydroxyacyl-CoA dehydrogenase / enoyl-CoA hydratase / 3-hydroxybutyryl-CoA epimerase / enoyl-CoA isomerase: fadB.
(12) 3-Oxododecanoyl-CoA <=> Decanoyl-CoA + Acetyl-CoA. Decanoyl-CoA + Acetyl-CoA <=> CoA + 3-Oxododecanoyl-CoA (R04742, EC 2.3.1.16). Catalysed by acetyl-CoA acyltransferase: fadI, fadA.
(13) Decanoyl-CoA => trans-Dec-2-enoyl-CoA. Decanoyl-CoA + FAD <=> trans-Dec-2-enoyl-CoA + FADH2 (R04754, EC 1.3.99.-). Catalysed by acyl-CoA dehydrogenase: fadE.
(14) trans-Dec-2-enoyl-CoA <=> (S)-Hydroxydecanoyl-CoA. (S)-Hydroxydecanoyl-CoA <=> trans-Dec-2-enoyl-CoA + H2O (R04744, EC 4.2.1.17). Catalysed by enoyl-CoA hydratase: EcE24377A_1578; 3-hydroxyacyl-CoA dehydrogenase / enoyl-CoA hydratase / 3-hydroxybutyryl-CoA epimerase: fadJ; 3-hydroxyacyl-CoA dehydrogenase / enoyl-CoA hydratase / 3-hydroxybutyryl-CoA epimerase / enoyl-CoA isomerase: fadB.
(15) (S)-Hydroxydecanoyl-CoA <=> 3-Oxodecanoyl-CoA. Reaction R04743. No gene is listed for this step.
(16) 3-Oxodecanoyl-CoA <=> Octanoyl-CoA + Acetyl-CoA. Octanoyl-CoA + Acetyl-CoA <=> CoA + 3-Oxodecanoyl-CoA (R03778, EC 2.3.1.16). Catalysed by acetyl-CoA acyltransferase: fadI, fadA.
(17) Octanoyl-CoA => trans-Oct-2-enoyl-CoA. Octanoyl-CoA + FAD <=> trans-Oct-2-enoyl-CoA + FADH2 (R03777, EC 1.3.99.-). Catalysed by acyl-CoA dehydrogenase: fadE.
(18) trans-Oct-2-enoyl-CoA <=> (S)-3-Hydroxyoctanoyl-CoA. (S)-3-Hydroxyoctanoyl-CoA <=> trans-Oct-2-enoyl-CoA + H2O (R04746, EC 4.2.1.17). Catalysed by enoyl-CoA hydratase: EcE24377A_1578; 3-hydroxyacyl-CoA dehydrogenase / enoyl-CoA hydratase / 3-hydroxybutyryl-CoA epimerase: fadJ; 3-hydroxyacyl-CoA dehydrogenase / enoyl-CoA hydratase / 3-hydroxybutyryl-CoA epimerase / enoyl-CoA isomerase: fadB.
(19) (S)-3-Hydroxyoctanoyl-CoA <=> 3-Oxooctanoyl-CoA. (S)-3-Hydroxyoctanoyl-CoA + NAD+ <=> 3-Oxooctanoyl-CoA + NADH + H+ (R04745, EC 1.1.1.35). Catalysed by 3-hydroxyacyl-CoA dehydrogenase / enoyl-CoA hydratase / 3-hydroxybutyryl-CoA epimerase: fadJ; 3-hydroxyacyl-CoA dehydrogenase / enoyl-CoA hydratase / 3-hydroxybutyryl-CoA epimerase / enoyl-CoA isomerase: fadB.
(20) 3-Oxooctanoyl-CoA <=> Hexanoyl-CoA + Acetyl-CoA. Hexanoyl-CoA + Acetyl-CoA <=> CoA + 3-Oxooctanoyl-CoA (R04747, EC 2.3.1.16). Catalysed by acetyl-CoA acyltransferase: fadI, fadA.
(21) Hexanoyl-CoA => trans-Hex-2-enoyl-CoA. Hexanoyl-CoA + FAD <=> trans-Hex-2-enoyl-CoA + FADH2 (R04751, EC 1.3.99.-). Catalysed by acyl-CoA dehydrogenase: fadE.
(22) trans-Hex-2-enoyl-CoA <=> (S)-Hydroxyhexanoyl-CoA. (S)-Hydroxyhexanoyl-CoA <=> trans-Hex-2-enoyl-CoA + H2O (R04749, EC 4.2.1.17). Catalysed by enoyl-CoA hydratase: EcE24377A_1578; 3-hydroxyacyl-CoA dehydrogenase / enoyl-CoA hydratase / 3-hydroxybutyryl-CoA epimerase: fadJ; 3-hydroxyacyl-CoA dehydrogenase / enoyl-CoA hydratase / 3-hydroxybutyryl-CoA epimerase / enoyl-CoA isomerase: fadB.
(23) (S)-Hydroxyhexanoyl-CoA <=> 3-Oxohexanoyl-CoA. (S)-Hydroxyhexanoyl-CoA + NAD+ <=> 3-Oxohexanoyl-CoA + NADH + H+ (R04748, EC 1.1.1.35). Catalysed by 3-hydroxyacyl-CoA dehydrogenase / enoyl-CoA hydratase / 3-hydroxybutyryl-CoA epimerase: fadJ; 3-hydroxyacyl-CoA dehydrogenase / enoyl-CoA hydratase / 3-hydroxybutyryl-CoA epimerase / enoyl-CoA isomerase: fadB.
(24) 3-Oxohexanoyl-CoA <=> Butanoyl-CoA + Acetyl-CoA. Acetyl-CoA + Butanoyl-CoA <=> CoA + 3-Oxohexanoyl-CoA (R01177, EC 2.3.1.16, 2.3.1.9). Catalysed by acetyl-CoA C-acetyltransferase: EcE24377A_1668, EcE24377A_3166; acetyl-CoA acyltransferase: fadI, fadA.
(25) Butanoyl-CoA <=> Crotonoyl-CoA. Butanoyl-CoA + FAD <=> FADH2 + Crotonoyl-CoA (R01175, EC 1.3.99.-). Catalysed by acyl-CoA dehydrogenase: fadE.
(26) Crotonoyl-CoA <=> (S)-3-Hydroxybutanoyl-CoA. (S)-3-Hydroxybutanoyl-CoA <=> Crotonoyl-CoA + H2O (R03026, EC 4.2.1.17). Catalysed by enoyl-CoA hydratase: EcE24377A_1578; 3-hydroxyacyl-CoA dehydrogenase / enoyl-CoA hydratase / 3-hydroxybutyryl-CoA epimerase: fadJ; 3-hydroxyacyl-CoA dehydrogenase / enoyl-CoA hydratase / 3-hydroxybutyryl-CoA epimerase / enoyl-CoA isomerase: fadB.
(27) (S)-3-Hydroxybutanoyl-CoA <=> Acetoacetyl-CoA. (S)-3-Hydroxybutanoyl-CoA + NAD+ <=> Acetoacetyl-CoA + NADH + H+ (R01975, EC 1.1.1.35). Catalysed by 3-hydroxyacyl-CoA dehydrogenase / enoyl-CoA hydratase / 3-hydroxybutyryl-CoA epimerase: fadJ; 3-hydroxyacyl-CoA dehydrogenase / enoyl-CoA hydratase / 3-hydroxybutyryl-CoA epimerase / enoyl-CoA isomerase: fadB.
(28) Acetoacetyl-CoA <=> Acetyl-CoA. 2 Acetyl-CoA <=> CoA + Acetoacetyl-CoA (R00238, EC 2.3.1.16, 2.3.1.9). Catalysed by acetyl-CoA C-acetyltransferase: EcE24377A_1668, EcE24377A_3166; acetyl-CoA acyltransferase: fadI, fadA.

Reaction sequence 3 (genes listed for only part of it)
(1) Acetyl-CoA => Malonyl-CoA. ATP + Acetyl-CoA + HCO3- <=> ADP + Orthophosphate + Malonyl-CoA (R00742, EC 6.4.1.2). Catalysed by acetyl-CoA carboxylase, biotin carboxylase subunit: accC (EcE24377A_3740); acetyl-CoA carboxylase carboxyl transferase subunit alpha: accA (EcE24377A_0189); acetyl-CoA carboxylase carboxyl transferase subunit beta: accD (EcE24377A_2610); acetyl-CoA carboxylase biotin carboxyl carrier protein: accB (EcE24377A_3739).
(2) Malonyl-CoA => Malonyl-[acyl-carrier protein]. Malonyl-CoA + Acyl-carrier protein <=> CoA + Malonyl-[acyl-carrier protein] (R01626, EC 2.3.1.39). Catalysed by [acyl-carrier-protein] S-malonyltransferase: fabD (EcE24377A_1213).
(3) From the substrate of step 1: Acetyl-CoA => Acetyl-[acyl-carrier protein]. Reaction R01624. No gene is listed for this step.
(4) Acetyl-[acyl-carrier protein] + Malonyl-[acyl-carrier protein] => Acetoacetyl-[acp]. Reaction R04355 (fabB, fabF), as in step 1 of reaction sequence 1.
Alternative to steps 3-4: Acetyl-CoA + Malonyl-[acyl-carrier protein] => Acetoacetyl-[acp]. Acetyl-CoA + Malonyl-[acyl-carrier protein] <=> Acetoacetyl-[acp] + CoA + CO2 (R10707, EC 2.3.1.180). Catalysed by 3-oxoacyl-[acyl-carrier-protein] synthase III: fabH (EcE24377A_1212).

Further reactions
Hexadecanoic acid => Palmitoyl-CoA. ATP + Hexadecanoic acid + CoA <=> AMP + Palmitoyl-CoA + Diphosphate (R01280, EC 6.2.1.3). Catalysed by long-chain-fatty-acid---CoA ligase: fadD (EcE24377A_2031).
Hexadecanoyl-[acp] => 3-Oxostearoyl-[acp]. Hexadecanoyl-[acp] + Malonyl-[acyl-carrier protein] <=> 3-Oxostearoyl-[acp] + Acyl-carrier protein + CO2 (R07762, EC 2.3.1.179, 2.3.1.41). Catalysed by 3-oxoacyl-[acyl-carrier-protein] synthase I: fabB; 3-oxoacyl-[acyl-carrier-protein] synthase II: fabF.
3-Oxostearoyl-[acp] => (3R)-3-Hydroxyoctadecanoyl-[acyl-carrier protein]. 3-Oxostearoyl-[acp] + NADPH + H+ <=> (3R)-3-Hydroxyoctadecanoyl-[acyl-carrier protein] + NADP+ (R07763, EC 1.1.1.100). Catalysed by 3-oxoacyl-[acyl-carrier protein] reductase: fabG.
(3R)-3-Hydroxyoctadecanoyl-[acyl-carrier protein] => (2E)-Octadecenoyl-[acp]. (3R)-3-Hydroxyoctadecanoyl-[acyl-carrier protein] <=> (2E)-Octadecenoyl-[acp] + H2O (R07764, EC 2.3.1.-, 4.2.1.-). Catalysed by 3-hydroxyacyl-[acyl-carrier-protein] dehydratase: fabZ.
(2E)-Octadecenoyl-[acp] => Octadecanoyl-[acyl-carrier protein]. (2E)-Octadecenoyl-[acp] + NADH + H+ <=> Octadecanoyl-[acyl-carrier protein] + NAD+ (R07765, EC 1.3.1.9). Catalysed by enoyl-[acyl-carrier protein] reductase I: fabI.

This pathway is Fatty acid metabolism - Escherichia coli O139:H28 E24377A (ETEC).
KEGG pathway ecw01212
Class: Pathway map

Modules complete in this genome
beta-Oxidation, acyl-CoA synthesis (M00086)
Fatty acid biosynthesis, initiation (M00082)
Fatty acid biosynthesis, elongation (M00083)
beta-Oxidation (M00087)
